Methionine Metabolism in an organism or community that the file does not name
Subsystem of GCF_001422545 (apachecolab/GEM-Generation-Pipeline), a genome-scale metabolic model of an organism or community that the file does not name. It holds 21 reactions and 19 genes.
The model file names no subsystems; reactions are grouped by the subsystem or pathway that their identifiers have in BiGG, VMH, KEGG or MetaCyc, so a group may be only a fragment of its pathway.

1. Homoserine O trans acetylase (HSERTA), EC 2.3.1.31
   Acetyl-CoA + L-Homoserine -> O Acetyl L homoserine + CoA  (cytosol)
   Genes: WP_056849076.1 or WP_056850812.1

2. O acetylhomoserine  thiol  lyase (AHSERL), EC 2.5.1.49
   O Acetyl L homoserine + Methanethiol -> Acetate + H+ + L-Methionine  (cytosol)
   Genes: WP_056849075.1

3. Metb1 (rev) (METB1), EC 2.5.1.48
   O Acetyl L homoserine + L-Cysteine <-> Acetate + L-Cystathionine + H+  (cytosol)
   Genes: WP_056850000.1

4. Cystathionine g lyase (CYSTGL), EC 4.4.1.1
   L-Cystathionine + H2O -> 2-Oxobutanoate + L-Cysteine + Ammonium  (cytosol)
   Genes: WP_056850000.1

5. O-succinylhomoserine lyase (L-cysteine) (SHSL1), EC 2.5.1.48
   L-Cysteine + O-Succinyl-L-homoserine -> L-Cystathionine + H+ + Succinate  (cytosol)
   Genes: WP_056850000.1

6. Cystathionine b-lyase (CYSTL), EC 4.4.1.8
   L-Cystathionine + H2O -> L-Homocysteine + Ammonium + Pyruvate  (cytosol)
   Genes: WP_056850000.1

7. Adenosylhomocysteinase (AHCi), EC 3.3.1.1
   S-Adenosyl-L-homocysteine + H2O <-> Adenosine + L-Homocysteine  (cytosol)
   Genes: WP_056848511.1

8. Cystathionine beta synthase (CYSTS), EC 4.2.1.22
   L-Homocysteine + L-Serine -> L-Cystathionine + H2O  (cytosol)
   Genes: WP_056849726.1

9. Homocysteine S-methyltransferase (HCYSMT), EC 2.1.1.10
   S-Adenosyl-L-methionine + L-Homocysteine -> S-Adenosyl-L-homocysteine + H+ + L-Methionine  (cytosol)
   Genes: WP_056851698.1

10. Methionine adenosyltransferase (METAT), EC 2.5.1.6
   ATP + H2O + L-Methionine -> S-Adenosyl-L-methionine + Phosphate + Diphosphate  (cytosol)
   Genes: WP_056850759.1

11. Methionine g lyase (METGL), EC 4.4.1.11
   H2O + L-Methionine -> 2-Oxobutanoate + Methanethiol + Ammonium  (cytosol)
   Genes: WP_056850000.1

12. Methionine oxidation (spontaneous) (METOX1s)
   Hydrogen peroxide + L-Methionine -> H2O + L-Methionine Sulfoxide  (cytosol)
   Genes: none (spontaneous)

13. L-methionine-S-oxide reductase (METSOXR1), EC 1.8.4.13, 1.8.4.14
   L-Methionine Sulfoxide + Reduced thioredoxin -> H2O + L-Methionine + Oxidized thioredoxin  (cytosol)
   Genes: WP_056848477.1 or WP_056849959.1 or WP_056851389.1 or WP_082454994.1 or WP_162237745.1 or WP_235527319.1 or (WP_056849022.1 and WP_056851389.1) or (WP_056849022.1 and WP_082454994.1) or (WP_056849022.1 and WP_162237745.1)

14. Methionine oxidation 2 (spontaneous) (METOX2s)
   Hydrogen peroxide + L-Methionine -> H2O + L-methionine-R-sulfoxide  (cytosol)
   Genes: none (spontaneous)

15. L-methionine-R-sulfoxide reductase (METSOXR2), EC 1.8.4.14
   L-methionine-R-sulfoxide + Reduced thioredoxin -> H2O + L-Methionine + Oxidized thioredoxin  (cytosol)
   Genes: WP_056849022.1 or WP_056851389.1 or WP_082454994.1 or WP_162237745.1 or WP_200926317.1 or WP_235527319.1 or (WP_056849022.1 and WP_056851389.1) or (WP_056849022.1 and WP_082454994.1) or (WP_056849022.1 and WP_162237745.1)

16. MS_1
   L-Homocysteine + 5 Methyltetrahydropteroyltri L glutamate C25H36N8O12 <-> Tetrahydropteroyltri L glutamate C24H34N8O12 + L-Methionine  (cytosol)
   Genes: WP_056851165.1

17. Methionine synthase (METS), EC 2.1.1.13
   5-Methyltetrahydrofolate + L-Homocysteine -> H+ + L-Methionine + 5,6,7,8-Tetrahydrofolate  (cytosol)
   Genes: WP_056851034.1

18. O succinylhomoserine lyase  H2S (SHSL2), EC 2.5.1.-, 2.5.1.48
   Hydrogen sulfide + O-Succinyl-L-homoserine <-> L-Homocysteine + Succinate + H+  (cytosol)
   Genes: WP_056851275.1

19. O-succinylhomoserine lyase (H2S) (SHSL2r), EC 2.5.1.-, 2.5.1.48
   Hydrogen sulfide + O-Succinyl-L-homoserine <-> H+ + L-Homocysteine + Succinate  (cytosol)
   Genes: WP_056850000.1

20. O acetylhomoserine  thiol  lyase (AHSERL2), EC 2.5.1.49
   O Acetyl L homoserine + Hydrogen sulfide -> Acetate + H+ + L-Homocysteine  (cytosol)
   Genes: WP_056849075.1 or WP_056850000.1 or WP_056851275.1

21. O succinylhomoserine lyase  elimination   reversible (SHSL4r), EC 2.5.1.48, 4.2.99.9
   H2O + O-Succinyl-L-homoserine -> 2-Oxobutanoate + H+ + Ammonium + Succinate  (cytosol)
   Genes: WP_056850000.1

Genes: WP_056848511.1, WP_056849075.1, WP_056850000.1, WP_056851275.1, WP_056849726.1, WP_056851698.1, WP_056849076.1, WP_056850812.1, WP_056850759.1, WP_056851034.1, WP_056848477.1, WP_056849959.1, WP_056851389.1, WP_082454994.1, WP_162237745.1, WP_235527319.1, WP_056849022.1, WP_200926317.1, WP_056851165.1